Pyrimidine catabolism in Listeria monocytogenes ATCC 19115
Subsystem of Listeria_monocytogenes_4b_F2365 (opencobra/cobratoolbox), a genome-scale metabolic model of Listeria monocytogenes ATCC 19115. It holds 11 reactions and 5 genes.

reaction | equation | compartment | EC | gene rule | PMID
dCMP deaminase | H2O + H+ + dCMP <-> Ammonium + dUMP | cytosol | 3.5.4.12 | 265669.14.peg.1494 | -
5'-nucleotidase (dUMP) | H2O + dUMP -> phosphate + Deoxyuridine | cytosol | 3.1.3.5, 3.1.3.89 | 265669.14.peg.147 | -
dUTP diphosphatase | H2O + dUTP -> H+ + Diphosphate + dUMP | cytosol | 3.6.1.-, 3.6.1.23, 3.6.1.9 | 265669.14.peg.1702 | -
5'-nucleotidase (UMP) | H2O + UMP -> phosphate + Uridine | cytosol | 3.1.3.5 | 265669.14.peg.147 | -
pyrimidine-nucleoside phosphorylase (uracil) | phosphate + Uridine <-> uracil + alpha-D-Ribose 1-phosphate | cytosol | 2.4.2.2, 2.4.2.3 | 265669.14.peg.2001 | -
pyrimidine nucleoside phosphorylase cytosine | cytosine + alpha-D-Ribose 1-phosphate <-> phosphate + Cytidine | cytosol | - | 265669.14.peg.2001 | -
cytidine deaminase | H2O + H+ + Cytidine -> Ammonium + Uridine | cytosol | 3.5.4.5 | 265669.14.peg.1473 | -
5'-nucleotidase (dCMP) | H2O + dCMP -> phosphate + Deoxycytidine | cytosol | 3.1.3.5, 3.1.3.89 | 265669.14.peg.147 | -
deoxycytidine deaminase | H2O + H+ + Deoxycytidine -> Ammonium + Deoxyuridine | cytosol | 3.5.4.5 | 265669.14.peg.1473 | -
5'-nucleotidase (CMP) | H2O + CMP -> phosphate + Cytidine | cytosol | 3.1.3.5, 3.1.3.91 | 265669.14.peg.147 | -
5'-nucleotidase (dTMP) | H2O + dTMP -> phosphate + Thymidine | cytosol | 3.1.3.35, 3.1.3.5, 3.1.3.89 | 265669.14.peg.147 | -

Genes: 265669.14.peg.1473, 265669.14.peg.1494, 265669.14.peg.1702, 265669.14.peg.147, 265669.14.peg.2001